# Metabolic pathways - Salinigranum rubrum (part 1 of 5)
KEGG pathway srub01100
Organism: Salinigranum rubrum (Prokaryotes > Archaea > Methanobacteriota > Salinigranum)
Projected from a reference pathway through KEGG orthologs, so not all of it need apply to this organism.
Class: Pathway map

[Valine/isoleucine biosynthesis, pyruvate => valine / 2-oxobutanoate => isoleucine (module M00019, complete in this genome)]
1. Pyruvate <=> (S)-2-Acetolactate. (S)-2-Acetolactate + CO2 <=> 2 Pyruvate (R00226, EC 2.2.1.6). Catalysed by acetolactate synthase I/II/III large subunit: ilvB (C2R22_09185), C2R22_11175, C2R22_21795, C2R22_24280; acetolactate synthase I/III small subunit: C2R22_09180.
2. (S)-2-Acetolactate <=> 3-Hydroxy-3-methyl-2-oxobutanoic acid (R05071, EC 1.1.1.86). Catalysed by ketol-acid reductoisomerase: ilvC (C2R22_00640), C2R22_09175.
3. 3-Hydroxy-3-methyl-2-oxobutanoic acid => (R)-2,3-Dihydroxy-3-methylbutanoate. (R)-2,3-Dihydroxy-3-methylbutanoate + NADP+ <=> 3-Hydroxy-3-methyl-2-oxobutanoic acid + NADPH + H+ (R04440, EC 1.1.1.86). Catalysed by ketol-acid reductoisomerase: ilvC, C2R22_09175.
  Alternative to steps 2-3: (S)-2-Acetolactate => (R)-2,3-Dihydroxy-3-methylbutanoate. (R)-2,3-Dihydroxy-3-methylbutanoate + NADP+ <=> (S)-2-Acetolactate + NADPH + H+ (R04439, EC 1.1.1.86). Catalysed by ketol-acid reductoisomerase: ilvC, C2R22_09175.
4. (R)-2,3-Dihydroxy-3-methylbutanoate <=> 3-Methyl-2-oxobutanoic acid. (R)-2,3-Dihydroxy-3-methylbutanoate <=> 3-Methyl-2-oxobutanoic acid + H2O (R04441, EC 4.2.1.9). Catalysed by dihydroxy-acid dehydratase: ilvD (C2R22_16310), ilvD (C2R22_21125).
5. 3-Methyl-2-oxobutanoic acid <=> L-Valine. L-Valine + 2-Oxoglutarate <=> 3-Methyl-2-oxobutanoic acid + L-Glutamate (R01214, EC 2.6.1.42). Catalysed by branched-chain amino acid aminotransferase: C2R22_01350.
6. New starting compound: 2-Oxobutanoate <=> (S)-2-Aceto-2-hydroxybutanoate. Pyruvate + 2-Oxobutanoate <=> (S)-2-Aceto-2-hydroxybutanoate + CO2 (R08648, EC 2.2.1.6). Catalysed by acetolactate synthase I/II/III large subunit: ilvB, C2R22_11175, C2R22_21795, C2R22_24280; acetolactate synthase I/III small subunit: C2R22_09180.
7. (S)-2-Aceto-2-hydroxybutanoate <=> (R)-3-Hydroxy-3-methyl-2-oxopentanoate (R05069, EC 1.1.1.86). Catalysed by ketol-acid reductoisomerase: ilvC, C2R22_09175.
8. (R)-3-Hydroxy-3-methyl-2-oxopentanoate => (R)-2,3-Dihydroxy-3-methylpentanoate. (R)-2,3-Dihydroxy-3-methylpentanoate + NADP+ <=> (R)-3-Hydroxy-3-methyl-2-oxopentanoate + NADPH + H+ (R05068, EC 1.1.1.86). Catalysed by ketol-acid reductoisomerase: ilvC, C2R22_09175.
9. (R)-2,3-Dihydroxy-3-methylpentanoate <=> (S)-3-Methyl-2-oxopentanoic acid. (R)-2,3-Dihydroxy-3-methylpentanoate <=> (S)-3-Methyl-2-oxopentanoic acid + H2O (R05070, EC 4.2.1.9). Catalysed by dihydroxy-acid dehydratase: ilvD.
10. (S)-3-Methyl-2-oxopentanoic acid <=> L-Isoleucine. L-Isoleucine + 2-Oxoglutarate <=> (S)-3-Methyl-2-oxopentanoic acid + L-Glutamate (R02199, EC 2.6.1.42). Catalysed by branched-chain amino acid aminotransferase: C2R22_01350.

[Pentose bisphosphate pathway (nucleoside degradation), archaea, nucleoside/NMP => 3-PGA/glycerone phosphate (module M00968, complete in this genome)]
1. Uridine <=> alpha-D-Ribose 1-phosphate. Uridine + Orthophosphate <=> Uracil + alpha-D-Ribose 1-phosphate (R01876, EC 2.4.2.3). Catalysed by uridine phosphorylase: C2R22_09515.
2. New starting compound: Guanosine <=> alpha-D-Ribose 1-phosphate. Guanosine + Orthophosphate <=> Guanine + alpha-D-Ribose 1-phosphate (R02147, EC 2.4.2.15). Catalysed by guanosine phosphorylase: C2R22_16090.
3. alpha-D-Ribose 1-phosphate <=> D-Ribose 1,5-bisphosphate. alpha-D-Ribose 1-phosphate + ATP <=> D-Ribose 1,5-bisphosphate + ADP (R13089, EC 2.7.1.239). Catalysed by alpha-D-ribose-1-phosphate 5-kinase (ATP): C2R22_16080.
4. New starting compound: AMP <=> D-Ribose 1,5-bisphosphate. AMP + Orthophosphate <=> Adenine + D-Ribose 1,5-bisphosphate (R10836, EC 2.4.2.57). Catalysed by AMP phosphorylase: C2R22_06165.
5. New starting compound: CMP <=> D-Ribose 1,5-bisphosphate. CMP + Orthophosphate <=> Cytosine + D-Ribose 1,5-bisphosphate (R10837, EC 2.4.2.57). Catalysed by AMP phosphorylase: C2R22_06165.
6. New starting compound: UMP <=> D-Ribose 1,5-bisphosphate. UMP + Orthophosphate <=> Uracil + D-Ribose 1,5-bisphosphate (R10838, EC 2.4.2.57). Catalysed by AMP phosphorylase: C2R22_06165.
7. D-Ribose 1,5-bisphosphate <=> D-Ribulose 1,5-bisphosphate (R10555, EC 5.3.1.29). Catalysed by ribose 1,5-bisphosphate isomerase: C2R22_06170.
8. D-Ribulose 1,5-bisphosphate <=> 3-Phospho-D-glycerate. D-Ribulose 1,5-bisphosphate + Oxygen <=> 3-Phospho-D-glycerate + 2-Phosphoglycolate (R03140, EC 4.1.1.39). Catalysed by ribulose-bisphosphate carboxylase large chain: rbcL (C2R22_02660).
9. From the product of step 7: D-Ribulose 1,5-bisphosphate <=> D-Ribulose 1-phosphate. Reaction R13090. No gene is listed for this step.
10. D-Ribulose 1-phosphate <=> Glycerone phosphate. D-Ribulose 1-phosphate <=> Glycerone phosphate + Glycolaldehyde (R12696, EC 4.1.2.-). Catalysed by ribulose 1-phosphate aldolase: C2R22_03485.

[Citrate cycle, first carbon oxidation, oxaloacetate => 2-oxoglutarate (module M00010, complete in this genome)]
1. Oxaloacetate + Acetyl-CoA <=> Citrate. Citrate + CoA <=> Acetyl-CoA + H2O + Oxaloacetate (R00351, EC 2.3.3.1). Catalysed by citrate synthase: C2R22_01460, C2R22_14915, C2R22_14920.
2. Citrate <=> Isocitrate. Citrate <=> cis-Aconitate + H2O (R01325, EC 4.2.1.3). Catalysed by aconitate hydratase: C2R22_18105, acnA (C2R22_22905), acnA (C2R22_23350). Then: Isocitrate <=> cis-Aconitate + H2O (R01900, EC 4.2.1.3). Catalysed by aconitate hydratase: C2R22_18105, acnA. Alternatively: Citrate <=> Isocitrate (R01324, EC 4.2.1.3). Catalysed by aconitate hydratase: C2R22_18105, acnA.
3. Isocitrate <=> 2-Oxoglutarate. Isocitrate + NADP+ <=> Oxalosuccinate + NADPH + H+ (R01899, EC 1.1.1.42). Catalysed by isocitrate dehydrogenase: C2R22_15985. Then: Oxalosuccinate <=> 2-Oxoglutarate + CO2 (R00268, EC 1.1.1.42). Catalysed by isocitrate dehydrogenase: C2R22_15985. Alternatively: Isocitrate + NADP+ <=> 2-Oxoglutarate + CO2 + NADPH + H+ (R00267, EC 1.1.1.42). Catalysed by isocitrate dehydrogenase: C2R22_15985.

[Glyoxylate cycle (module M00012, complete in this genome)]
1. Acetyl-CoA + Oxaloacetate <=> Citrate. Reaction R00351 (C2R22_01460, C2R22_14915, C2R22_14920), as in step 1 of module M00010.
2. Citrate <=> cis-Aconitate. Reaction R01325 (C2R22_18105, acnA), as in step 2 of module M00010.
3. cis-Aconitate <=> Isocitrate. Reaction R01900 (C2R22_18105, acnA), as in step 2 of module M00010.
4. Isocitrate <=> Glyoxylate. Isocitrate <=> Succinate + Glyoxylate (R00479, EC 4.1.3.1). Catalysed by isocitrate/methylisocitrate lyase: C2R22_18875.
5. Acetyl-CoA + Glyoxylate <=> (S)-Malate. L-Malyl-CoA <=> Acetyl-CoA + Glyoxylate (R00473, EC 4.1.3.24). Catalysed by bifunctional (S)-malyl-CoA lyase/thioesterase: C2R22_21540. Then: L-Malyl-CoA + H2O <=> (S)-Malate + CoA (R10612, EC 3.1.2.30). Catalysed by bifunctional (S)-malyl-CoA lyase/thioesterase: C2R22_21540.
6. (S)-Malate <=> Oxaloacetate. (S)-Malate + NAD+ <=> Oxaloacetate + NADH + H+ (R00342, EC 1.1.1.37). Catalysed by malate dehydrogenase: C2R22_20215.

[Glycolysis, core module involving three-carbon compounds (module M00002, complete in this genome)]
1. Glycerone phosphate <=> D-Glyceraldehyde 3-phosphate. D-Glyceraldehyde 3-phosphate <=> Glycerone phosphate (R01015, EC 5.3.1.1). Catalysed by triosephosphate isomerase (TIM): tpiA (C2R22_08290).
2. D-Glyceraldehyde 3-phosphate <=> 3-Phospho-D-glyceroyl phosphate. D-Glyceraldehyde 3-phosphate + Orthophosphate + NAD+ <=> 3-Phospho-D-glyceroyl phosphate + NADH + H+ (R01061, EC 1.2.1.12, 1.2.1.59). Catalysed by glyceraldehyde 3-phosphate dehydrogenase (phosphorylating): gap (C2R22_02170); glyceraldehyde-3-phosphate dehydrogenase (NAD(P)+) (phosphorylating): C2R22_02160. Alternatively: D-Glyceraldehyde 3-phosphate + Orthophosphate + NADP+ <=> 3-Phospho-D-glyceroyl phosphate + NADPH + H+ (R01063, EC 1.2.1.59). Catalysed by glyceraldehyde-3-phosphate dehydrogenase (NAD(P)+) (phosphorylating): C2R22_02160.
3. 3-Phospho-D-glyceroyl phosphate <=> 3-Phospho-D-glycerate. ATP + 3-Phospho-D-glycerate <=> ADP + 3-Phospho-D-glyceroyl phosphate (R01512, EC 2.7.2.3). Catalysed by phosphoglycerate kinase: pgk (C2R22_02165).
4. 3-Phospho-D-glycerate <=> 2-Phospho-D-glycerate. 2-Phospho-D-glycerate <=> 3-Phospho-D-glycerate (R01518, EC 5.4.2.11, 5.4.2.12). Catalysed by 2,3-bisphosphoglycerate-independent phosphoglycerate mutase: C2R22_14310; 2,3-bisphosphoglycerate-dependent phosphoglycerate mutase: C2R22_19290.
5. 2-Phospho-D-glycerate <=> Phosphoenolpyruvate. 2-Phospho-D-glycerate <=> Phosphoenolpyruvate + H2O (R00658, EC 4.2.1.11). Catalysed by enolase 1/2/3: C2R22_11440.
6. Phosphoenolpyruvate <=> Pyruvate. ATP + Pyruvate <=> ADP + Phosphoenolpyruvate (R00200, EC 2.7.1.40). Catalysed by pyruvate kinase: pyk (C2R22_05340).

[C5 isoprenoid biosynthesis, mevalonate pathway, archaea (module M00849, complete in this genome)]
1. Acetyl-CoA <=> Acetoacetyl-CoA. 2 Acetyl-CoA <=> CoA + Acetoacetyl-CoA (R00238, EC 2.3.1.16, 2.3.1.9). Catalysed by acetyl-CoA C-acetyltransferase: C2R22_05130, C2R22_08185, C2R22_10535; acetyl-CoA acyltransferase: C2R22_17415.
2. Acetoacetyl-CoA + Acetyl-CoA <=> (S)-3-Hydroxy-3-methylglutaryl-CoA. (S)-3-Hydroxy-3-methylglutaryl-CoA + CoA <=> Acetyl-CoA + H2O + Acetoacetyl-CoA (R01978, EC 2.3.3.10). Catalysed by hydroxymethylglutaryl-CoA synthase: C2R22_14040, C2R22_17710.
3. (S)-3-Hydroxy-3-methylglutaryl-CoA <=> (R)-Mevalonate. (R)-Mevalonate + CoA + 2 NADP+ <=> (S)-3-Hydroxy-3-methylglutaryl-CoA + 2 NADPH + 2 H+ (R02082, EC 1.1.1.34). Catalysed by hydroxymethylglutaryl-CoA reductase (NADPH): hmgA (C2R22_15940).
4. (R)-Mevalonate <=> (R)-5-Phosphomevalonate. ATP + (R)-Mevalonate <=> ADP + (R)-5-Phosphomevalonate (R02245, EC 2.7.1.36). Catalysed by mevalonate kinase: mvk (C2R22_12515).
5. (R)-5-Phosphomevalonate <=> trans-Anhydromevalonate 5-phosphate. Reaction R12894. No gene is listed for this step.
6. trans-Anhydromevalonate 5-phosphate <=> Isopentenyl phosphate. Reaction R12895. No gene is listed for this step.
  Alternative to steps 5-6: (R)-5-Phosphomevalonate <=> Isopentenyl phosphate. (R)-5-Phosphomevalonate + ATP <=> Isopentenyl phosphate + ADP + Orthophosphate + CO2 (R10561, EC 4.1.1.99). Catalysed by phosphomevalonate decarboxylase: C2R22_08520.
7. From the product of step 3: (R)-Mevalonate <=> (R)-Mevalonate 3-phosphate. Reaction R10779. No gene is listed for this step.
8. (R)-Mevalonate 3-phosphate <=> (R)-Mevalonate 3,5-bisphosphate. Reaction R10780. No gene is listed for this step.
9. (R)-Mevalonate 3,5-bisphosphate <=> Isopentenyl phosphate. Reaction R10781. No gene is listed for this step.
10. Isopentenyl phosphate <=> Isopentenyl diphosphate. ATP + Isopentenyl phosphate <=> ADP + Isopentenyl diphosphate (R10093, EC 2.7.4.26). Catalysed by isopentenyl phosphate kinase: C2R22_12520.
11. Isopentenyl diphosphate <=> Dimethylallyl diphosphate (R01123, EC 5.3.3.2). Catalysed by isopentenyl-diphosphate Delta-isomerase: C2R22_14380.

[Methylcitrate cycle (module M00982, complete in this genome)]
1. Oxaloacetate + Propanoyl-CoA <=> 2-Methylcitrate. Reaction R00931. No gene is listed for this step.
2. 2-Methylcitrate <=> 2-Methyl-trans-aconitate. Reaction R11263. No gene is listed for this step.
3. 2-Methyl-trans-aconitate <=> (Z)-But-2-ene-1,2,3-tricarboxylate (R11264, EC 5.3.3.-). Catalysed by 2-methylaconitate isomerase: C2R22_03365.
  Alternative to steps 2-3: 2-Methylcitrate <=> (Z)-But-2-ene-1,2,3-tricarboxylate. 2-Methylcitrate <=> (Z)-But-2-ene-1,2,3-tricarboxylate + H2O (R04424, EC 4.2.1.79). Catalysed by 2-methylcitrate dehydratase: C2R22_03225, C2R22_03240, C2R22_03275, C2R22_03340, C2R22_24245, C2R22_24345.
4. (Z)-But-2-ene-1,2,3-tricarboxylate <=> (2S,3R)-3-Hydroxybutane-1,2,3-tricarboxylate. (2S,3R)-3-Hydroxybutane-1,2,3-tricarboxylate <=> (Z)-But-2-ene-1,2,3-tricarboxylate + H2O (R04425, EC 4.2.1.99). Catalysed by aconitate hydratase A / 2-methylisocitrate dehydratase: acnA.
5. (2S,3R)-3-Hydroxybutane-1,2,3-tricarboxylate <=> Succinate. (2S,3R)-3-Hydroxybutane-1,2,3-tricarboxylate <=> Pyruvate + Succinate (R00409, EC 4.1.3.30). Catalysed by isocitrate/methylisocitrate lyase: C2R22_18875.
6. Succinate <=> Fumarate. Quinone + Succinate <=> Hydroquinone + Fumarate (R02164, EC 1.3.5.1). Catalysed by succinate dehydrogenase flavoprotein subunit: C2R22_11620; succinate dehydrogenase iron-sulfur subunit: C2R22_11625; succinate dehydrogenase cytochrome b subunit: sdhC (C2R22_11635); succinate dehydrogenase membrane anchor subunit: C2R22_11630.
7. Fumarate <=> (S)-Malate. (S)-Malate <=> Fumarate + H2O (R01082, EC 4.2.1.2). Catalysed by fumarate hydratase, class II: aspA (C2R22_11145).
8. (S)-Malate <=> Oxaloacetate. Reaction R00342 (C2R22_20215), as in step 6 of module M00012.

[Tryptophan biosynthesis, chorismate => tryptophan (module M00023, complete in this genome)]
1. Chorismate <=> Anthranilate. Chorismate + Ammonia <=> Anthranilate + Pyruvate + H2O (R00985, EC 4.1.3.27). Catalysed by anthranilate synthase component I: trpE (C2R22_13945); anthranilate synthase component II: C2R22_13950. Alternatively: Chorismate + L-Glutamine <=> Anthranilate + Pyruvate + L-Glutamate (R00986, EC 4.1.3.27). Catalysed by anthranilate synthase component I: trpE; anthranilate synthase component II: C2R22_13950.
2. Anthranilate <=> N-(5-Phospho-D-ribosyl)anthranilate. N-(5-Phospho-D-ribosyl)anthranilate + Diphosphate <=> Anthranilate + 5-Phospho-alpha-D-ribose 1-diphosphate (R01073, EC 2.4.2.18). Catalysed by anthranilate phosphoribosyltransferase: trpD (C2R22_13935), C2R22_17070.
3. N-(5-Phospho-D-ribosyl)anthranilate <=> 1-(2-Carboxyphenylamino)-1-deoxy-D-ribulose 5-phosphate (R03509, EC 5.3.1.24). Catalysed by phosphoribosylanthranilate isomerase: C2R22_13940.
4. 1-(2-Carboxyphenylamino)-1-deoxy-D-ribulose 5-phosphate <=> Indoleglycerol phosphate. 1-(2-Carboxyphenylamino)-1-deoxy-D-ribulose 5-phosphate <=> Indoleglycerol phosphate + CO2 + H2O (R03508, EC 4.1.1.48). Catalysed by indole-3-glycerol phosphate synthase: C2R22_04720.
5. Indoleglycerol phosphate <=> L-Tryptophan. L-Serine + Indoleglycerol phosphate <=> L-Tryptophan + D-Glyceraldehyde 3-phosphate + H2O (R02722, EC 4.2.1.20). Catalysed by tryptophan synthase alpha chain: C2R22_04730; tryptophan synthase beta chain: trpB (C2R22_10370).

[De novo pyrimidine biosynthesis, glutamine (+ PRPP) => UMP (module M00051, complete in this genome)]
1. L-Glutamine <=> Carbamoyl phosphate. 2 ATP + L-Glutamine + HCO3- + H2O <=> 2 ADP + Orthophosphate + L-Glutamate + Carbamoyl phosphate (R00575, EC 6.3.5.5). Catalysed by carbamoyl-phosphate synthase large subunit: C2R22_16480; carbamoyl-phosphate synthase small subunit: C2R22_14365.
2. Carbamoyl phosphate <=> N-Carbamoyl-L-aspartate. Carbamoyl phosphate + L-Aspartate <=> Orthophosphate + N-Carbamoyl-L-aspartate (R01397, EC 2.1.3.2). Catalysed by aspartate carbamoyltransferase catalytic subunit: C2R22_08955; aspartate carbamoyltransferase regulatory subunit: C2R22_08960.
3. N-Carbamoyl-L-aspartate <=> (S)-Dihydroorotate. (S)-Dihydroorotate + H2O <=> N-Carbamoyl-L-aspartate (R01993, EC 3.5.2.3). Catalysed by dihydroorotase: C2R22_17975.
4. (S)-Dihydroorotate <=> Orotate. (S)-Dihydroorotate + Quinone <=> Orotate + Hydroquinone (R01868, EC 1.3.5.2). Catalysed by dihydroorotate dehydrogenase: C2R22_00055.
5. Orotate + 5-Phospho-alpha-D-ribose 1-diphosphate <=> Orotidine 5'-phosphate. Orotidine 5'-phosphate + Diphosphate <=> Orotate + 5-Phospho-alpha-D-ribose 1-diphosphate (R01870, EC 2.4.2.10). Catalysed by orotate phosphoribosyltransferase: C2R22_01380, C2R22_03160.
6. Orotidine 5'-phosphate <=> UMP. Orotidine 5'-phosphate <=> UMP + CO2 (R00965, EC 4.1.1.23). Catalysed by orotidine-5'-phosphate decarboxylase: pyrF (C2R22_15925).

[F420 biosynthesis, archaea (module M00378, complete in this genome)]
1. 5-Amino-6-(1-D-ribitylamino)uracil <=> 5-Amino-5-(4-hydroxybenzyl)-6-(D-ribitylimino)-5,6-dihydrouracil. 5-Amino-6-(1-D-ribitylamino)uracil + L-Tyrosine + S-Adenosyl-L-methionine <=> 5-Amino-5-(4-hydroxybenzyl)-6-(D-ribitylimino)-5,6-dihydrouracil + Iminoglycine + L-Methionine + 5'-Deoxyadenosine (R12161, EC 2.5.1.147). Catalysed by 5-amino-6-(D-ribitylamino)uracil---L-tyrosine 4-hydroxyphenyl transferase: C2R22_17195.
2. 5-Amino-5-(4-hydroxybenzyl)-6-(D-ribitylimino)-5,6-dihydrouracil <=> 7,8-Didemethyl-8-hydroxy-5-deazariboflavin. 5-Amino-5-(4-hydroxybenzyl)-6-(D-ribitylimino)-5,6-dihydrouracil + S-Adenosyl-L-methionine <=> 7,8-Didemethyl-8-hydroxy-5-deazariboflavin + Ammonia + L-Methionine + 5'-Deoxyadenosine (R12162, EC 4.3.1.32). Catalysed by 7,8-didemethyl-8-hydroxy-5-deazariboflavin synthase: C2R22_17220.
3. New starting compound: (2S)-2-Phospholactate <=> (2S)-Lactyl-2-diphospho-5'-guanosine. (2S)-2-Phospholactate + GTP <=> (2S)-Lactyl-2-diphospho-5'-guanosine + Diphosphate (R09397, EC 2.7.7.68). Catalysed by 2-phospho-L-lactate/phosphoenolpyruvate guanylyltransferase: cofC (C2R22_17235).
4. (2S)-Lactyl-2-diphospho-5'-guanosine + 7,8-Didemethyl-8-hydroxy-5-deazariboflavin <=> Coenzyme F420-0. 7,8-Didemethyl-8-hydroxy-5-deazariboflavin + (2S)-Lactyl-2-diphospho-5'-guanosine <=> Coenzyme F420-0 + GMP (R09398, EC 2.7.8.28). Catalysed by LPPG:FO 2-phospho-L-lactate transferase: C2R22_11755.
5. Coenzyme F420-0 <=> Coenzyme F420-1. Coenzyme F420-0 + GTP + L-Glutamate <=> Coenzyme F420-1 + GDP + Orthophosphate (R09399, EC 6.3.2.31). Catalysed by coenzyme F420-0:L-glutamate ligase / coenzyme F420-1:gamma-L-glutamate ligase: C2R22_17155.
6. Coenzyme F420-1 <=> Coenzyme F420. Coenzyme F420-1 + GTP + L-Glutamate <=> Coenzyme F420 + GDP + Orthophosphate (R09400, EC 6.3.2.34). Catalysed by coenzyme F420-0:L-glutamate ligase / coenzyme F420-1:gamma-L-glutamate ligase: C2R22_17155.

[Semi-phosphorylative Entner-Doudoroff pathway, gluconate => glycerate-3P (module M00308, complete in this genome)]
1. D-Gluconic acid <=> 2-Dehydro-3-deoxy-D-gluconate. D-Gluconic acid <=> 2-Dehydro-3-deoxy-D-gluconate + H2O (R01538, EC 4.2.1.140). Catalysed by gluconate/galactonate dehydratase: C2R22_00660, C2R22_09090.
2. 2-Dehydro-3-deoxy-D-gluconate <=> 2-Dehydro-3-deoxy-6-phospho-D-gluconate. ATP + 2-Dehydro-3-deoxy-D-gluconate <=> ADP + 2-Dehydro-3-deoxy-6-phospho-D-gluconate (R01541, EC 2.7.1.45). Catalysed by 2-dehydro-3-deoxygluconokinase: C2R22_02605.
3. 2-Dehydro-3-deoxy-6-phospho-D-gluconate <=> D-Glyceraldehyde 3-phosphate + Pyruvate (R05605, EC 4.1.2.14). Catalysed by 2-dehydro-3-deoxyphosphogluconate aldolase / (4S)-4-hydroxy-2-oxoglutarate aldolase: C2R22_00830, C2R22_06540.
4. D-Glyceraldehyde 3-phosphate <=> 3-Phospho-D-glyceroyl phosphate. Reaction R01061 (gap, C2R22_02160), as in step 2 of module M00002. Alternatively: Reaction R01063 (C2R22_02160), as in step 2 of module M00002.
5. 3-Phospho-D-glyceroyl phosphate <=> 3-Phospho-D-glycerate. Reaction R01512 (pgk), as in step 3 of module M00002.

[Bacterioruberin biosynthesis, archaea, lycopene => bacterioruberin (module M01041, complete in this genome)]
1. Lycopene <=> Dihydroisopentenyldehydrorhodopin. Dimethylallyl diphosphate + Lycopene + H2O <=> Dihydroisopentenyldehydrorhodopin + Diphosphate (R12285, EC 2.5.1.150). Catalysed by lycopene elongase/hydratase (dihydrobisanhydrobacterioruberin-forming): C2R22_15235.
2. Dihydroisopentenyldehydrorhodopin <=> Isopentenyldehydrorhodopin. Dihydroisopentenyldehydrorhodopin + Acceptor <=> Isopentenyldehydrorhodopin + Reduced acceptor (R12708, EC 1.3.99.37). Catalysed by 1-hydroxy-2-isopentenylcarotenoid 3,4-desaturase: C2R22_15240.
3. Isopentenyldehydrorhodopin <=> Dihydrobisanhydrobacterioruberin. Dimethylallyl diphosphate + Isopentenyldehydrorhodopin + H2O <=> Dihydrobisanhydrobacterioruberin + Diphosphate (R12286, EC 2.5.1.150). Catalysed by lycopene elongase/hydratase (dihydrobisanhydrobacterioruberin-forming): C2R22_15235.
4. Dihydrobisanhydrobacterioruberin <=> Bisanhydrobacterioruberin. Dihydrobisanhydrobacterioruberin + Acceptor <=> Bisanhydrobacterioruberin + Reduced acceptor (R12709, EC 1.3.99.37). Catalysed by 1-hydroxy-2-isopentenylcarotenoid 3,4-desaturase: C2R22_15240.
5. Bisanhydrobacterioruberin <=> Monoanhydrobacterioruberin. Monoanhydrobacterioruberin <=> Bisanhydrobacterioruberin + H2O (R12712, EC 4.2.1.161). Catalysed by bisanhydrobacterioruberin hydratase: C2R22_15230.
6. Monoanhydrobacterioruberin <=> Bacterioruberin. Bacterioruberin <=> Monoanhydrobacterioruberin + H2O (R12711, EC 4.2.1.161). Catalysed by bisanhydrobacterioruberin hydratase: C2R22_15230.

[Pyrimidine ribonucleotide biosynthesis, UMP => UDP/UTP,CDP/CTP (module M00052, complete in this genome)]
1. UMP <=> UDP. ATP + UMP <=> ADP + UDP (R00158, EC 2.7.4.22). Catalysed by uridylate kinase: C2R22_17860.
2. UDP <=> UTP. ATP + UDP <=> ADP + UTP (R00156, EC 2.7.4.6). Catalysed by nucleoside-diphosphate kinase: C2R22_12355.
3. UTP <=> CTP. ATP + UTP + Ammonia <=> ADP + Orthophosphate + CTP (R00571, EC 6.3.4.2). Catalysed by CTP synthase: C2R22_16165. Alternatively: ATP + UTP + L-Glutamine + H2O <=> ADP + Orthophosphate + CTP + L-Glutamate (R00573, EC 6.3.4.2). Catalysed by CTP synthase: C2R22_16165.
4. CTP <=> CDP. ATP + CDP <=> ADP + CTP (R00570, EC 2.7.4.6). Catalysed by nucleoside-diphosphate kinase: C2R22_12355.

[Molybdenum cofactor biosynthesis, GTP => molybdenum cofactor (module M00880, complete in this genome)]
1. GTP <=> (8S)-3',8-Cyclo-7,8-dihydroguanosine 5'-triphosphate. GTP + S-Adenosyl-L-methionine + Reduced acceptor <=> (8S)-3',8-Cyclo-7,8-dihydroguanosine 5'-triphosphate + 5'-Deoxyadenosine + L-Methionine + Acceptor (R09394, EC 4.1.99.22). Catalysed by GTP 3',8-cyclase: moaA (C2R22_11500).
2. (8S)-3',8-Cyclo-7,8-dihydroguanosine 5'-triphosphate <=> Precursor Z. (8S)-3',8-Cyclo-7,8-dihydroguanosine 5'-triphosphate + H2O <=> Precursor Z + Diphosphate (R11372, EC 4.6.1.17). Catalysed by cyclic pyranopterin monophosphate synthase: C2R22_08795.
3. Precursor Z <=> Molybdopterin. Precursor Z + 2 Thiocarboxy-[sulfur-carrier protein] <=> Molybdopterin + 2 Sulfur-carrier protein (R09395, EC 2.8.1.12). Catalysed by molybdopterin synthase catalytic subunit: C2R22_17865.
4. Molybdopterin <=> Adenylated molybdopterin. ATP + Molybdopterin <=> Diphosphate + Adenylated molybdopterin (R09726, EC 2.7.7.75). Catalysed by molybdopterin adenylyltransferase: C2R22_16300.
5. Adenylated molybdopterin <=> Molybdoenzyme molybdenum cofactor. Adenylated molybdopterin + Molybdate <=> Molybdoenzyme molybdenum cofactor + AMP + H2O (R09735, EC 2.10.1.1). Catalysed by molybdopterin molybdotransferase: C2R22_16785, C2R22_16790.

[Adenine ribonucleotide biosynthesis, IMP => ADP,ATP (module M00049, complete in this genome)]
1. IMP <=> N6-(1,2-Dicarboxyethyl)-AMP. GTP + IMP + L-Aspartate <=> GDP + Orthophosphate + N6-(1,2-Dicarboxyethyl)-AMP (R01135, EC 6.3.4.4). Catalysed by adenylosuccinate synthase: C2R22_07230.
2. N6-(1,2-Dicarboxyethyl)-AMP <=> AMP. N6-(1,2-Dicarboxyethyl)-AMP <=> Fumarate + AMP (R01083, EC 4.3.2.2). Catalysed by adenylosuccinate lyase: C2R22_07010.
3. AMP <=> ADP. ATP + AMP <=> 2 ADP (R00127, EC 2.7.4.3). Catalysed by adenylate kinase: C2R22_14465; adenylate kinase: C2R22_08270.
4. ADP <=> ATP. ATP + NDP <=> ADP + Nucleoside triphosphate (R00331, EC 2.7.4.6). Catalysed by nucleoside-diphosphate kinase: C2R22_12355.

[Histidine degradation, histidine => N-formiminoglutamate => glutamate (module M00045, complete in this genome)]
1. L-Histidine <=> Urocanate. L-Histidine <=> Urocanate + Ammonia (R01168, EC 4.3.1.3). Catalysed by histidine ammonia-lyase: hutH (C2R22_01010).
2. Urocanate <=> 4-Imidazolone-5-propanoate. 4-Imidazolone-5-propanoate <=> Urocanate + H2O (R02914, EC 4.2.1.49). Catalysed by urocanate hydratase: hutU (C2R22_00995).
3. 4-Imidazolone-5-propanoate <=> N-Formimino-L-glutamate. 4-Imidazolone-5-propanoate + H2O <=> N-Formimino-L-glutamate (R02288, EC 3.5.2.7). Catalysed by imidazolonepropionase: C2R22_01005.
4. N-Formimino-L-glutamate <=> N-Formyl-L-glutamate. Reaction R02286. No gene is listed for this step.
5. N-Formyl-L-glutamate <=> L-Glutamate. Reaction R00525. No gene is listed for this step.
  Alternative to steps 4-5: N-Formimino-L-glutamate <=> L-Glutamate. N-Formimino-L-glutamate + H2O <=> L-Glutamate + Formamide (R02285, EC 3.5.3.8). Catalysed by formiminoglutamase: hutG (C2R22_01000).

[Isoleucine biosynthesis, pyruvate => 2-oxobutanoate (module M00535, complete in this genome)]
1. Pyruvate <=> (R)-2-Methylmalate. Acetyl-CoA + Pyruvate + H2O <=> (R)-2-Methylmalate + CoA (R07399, EC 2.3.3.21). Catalysed by (R)-citramalate synthase: C2R22_03905.
2. (R)-2-Methylmalate <=> 2-Methylmaleate. (R)-2-Methylmalate <=> 2-Methylmaleate + H2O (R03896, EC 4.2.1.35). Catalysed by 3-isopropylmalate/(R)-2-methylmalate dehydratase large subunit: C2R22_03310, leuC (C2R22_09165); 3-isopropylmalate/(R)-2-methylmalate dehydratase small subunit: C2R22_03315, leuD (C2R22_09160), C2R22_24190.
3. 2-Methylmaleate <=> D-erythro-3-Methylmalate. 2-Methylmaleate + H2O <=> D-erythro-3-Methylmalate (R03898, EC 4.2.1.35). Catalysed by 3-isopropylmalate/(R)-2-methylmalate dehydratase large subunit: C2R22_03310, leuC; 3-isopropylmalate/(R)-2-methylmalate dehydratase small subunit: C2R22_03315, leuD, C2R22_24190.
4. D-erythro-3-Methylmalate <=> 2-Oxobutanoate. 2-Oxobutanoate + CO2 + NADH + H+ <=> D-erythro-3-Methylmalate + NAD+ (R00994, EC 1.1.1.85). Catalysed by 3-isopropylmalate dehydrogenase: C2R22_09135.

[Leucine biosynthesis, 2-oxoisovalerate => 2-oxoisocaproate (module M00432, complete in this genome)]
1. 3-Methyl-2-oxobutanoic acid + Acetyl-CoA <=> alpha-Isopropylmalate. alpha-Isopropylmalate + CoA <=> Acetyl-CoA + 3-Methyl-2-oxobutanoic acid + H2O (R01213, EC 2.3.3.13). Catalysed by 2-isopropylmalate synthase: C2R22_09190.
2. alpha-Isopropylmalate => (2R,3S)-3-Isopropylmalate. alpha-Isopropylmalate <=> 2-Isopropylmaleate + H2O (R03968, EC 4.2.1.33). Catalysed by 3-isopropylmalate/(R)-2-methylmalate dehydratase large subunit: C2R22_03310, leuC; 3-isopropylmalate/(R)-2-methylmalate dehydratase small subunit: C2R22_03315, leuD, C2R22_24190. Then: (2R,3S)-3-Isopropylmalate <=> 2-Isopropylmaleate + H2O (R04001, EC 4.2.1.33). Catalysed by 3-isopropylmalate/(R)-2-methylmalate dehydratase large subunit: C2R22_03310, leuC; 3-isopropylmalate/(R)-2-methylmalate dehydratase small subunit: C2R22_03315, leuD, C2R22_24190.
3. (2R,3S)-3-Isopropylmalate <=> 4-Methyl-2-oxopentanoate. (2R,3S)-3-Isopropylmalate + NAD+ <=> (2S)-2-Isopropyl-3-oxosuccinate + NADH + H+ (R04426, EC 1.1.1.85). Catalysed by 3-isopropylmalate dehydrogenase: C2R22_09135. Then: 4-Methyl-2-oxopentanoate + CO2 <=> (2S)-2-Isopropyl-3-oxosuccinate (R01652). Non-enzymatic.

[Thiamine salvage pathway, HMP/HET => TMP (module M00899, complete in this genome)]
1. 5-(2-Hydroxyethyl)-4-methylthiazole <=> 4-Methyl-5-(2-phosphooxyethyl)thiazole. ATP + 5-(2-Hydroxyethyl)-4-methylthiazole <=> ADP + 4-Methyl-5-(2-phosphooxyethyl)thiazole (R04448, EC 2.7.1.50). Catalysed by hydroxyethylthiazole kinase: C2R22_20825.
2. New starting compound: 4-Amino-5-hydroxymethyl-2-methylpyrimidine <=> 4-Amino-2-methyl-5-(phosphooxymethyl)pyrimidine. ATP + 4-Amino-5-hydroxymethyl-2-methylpyrimidine <=> ADP + 4-Amino-2-methyl-5-(phosphooxymethyl)pyrimidine (R03471, EC 2.7.1.49). Catalysed by hydroxymethylpyrimidine kinase / phosphomethylpyrimidine kinase / thiamine-phosphate diphosphorylase: thiD (C2R22_14585).
3. 4-Amino-2-methyl-5-(phosphooxymethyl)pyrimidine <=> 4-Amino-5-hydroxymethyl-2-methylpyrimidine diphosphate. ATP + 4-Amino-2-methyl-5-(phosphooxymethyl)pyrimidine <=> ADP + 4-Amino-5-hydroxymethyl-2-methylpyrimidine diphosphate (R04509, EC 2.7.4.7). Catalysed by hydroxymethylpyrimidine kinase / phosphomethylpyrimidine kinase / thiamine-phosphate diphosphorylase: thiD.
4. 4-Amino-5-hydroxymethyl-2-methylpyrimidine diphosphate + 4-Methyl-5-(2-phosphooxyethyl)thiazole <=> Thiamin monophosphate. 4-Amino-5-hydroxymethyl-2-methylpyrimidine diphosphate + 4-Methyl-5-(2-phosphooxyethyl)thiazole <=> Diphosphate + Thiamin monophosphate (R03223, EC 2.5.1.3). Catalysed by thiamine-phosphate pyrophosphorylase: thiE (C2R22_20820); hydroxymethylpyrimidine kinase / phosphomethylpyrimidine kinase / thiamine-phosphate diphosphorylase: thiD.

[C10-C20 isoprenoid biosynthesis, bacteria (module M00364, complete in this genome)]
1. Dimethylallyl diphosphate + Isopentenyl diphosphate <=> Geranyl diphosphate. Dimethylallyl diphosphate + Isopentenyl diphosphate <=> Diphosphate + Geranyl diphosphate (R01658, EC 2.5.1.1). Catalysed by geranylgeranyl diphosphate synthase, type I: C2R22_01115.
2. Geranyl diphosphate + Isopentenyl diphosphate <=> trans,trans-Farnesyl diphosphate. Geranyl diphosphate + Isopentenyl diphosphate <=> Diphosphate + trans,trans-Farnesyl diphosphate (R02003, EC 2.5.1.10). Catalysed by geranylgeranyl diphosphate synthase, type I: C2R22_01115.
3. trans,trans-Farnesyl diphosphate + Isopentenyl diphosphate <=> Geranylgeranyl diphosphate. trans,trans-Farnesyl diphosphate + Isopentenyl diphosphate <=> Diphosphate + Geranylgeranyl diphosphate (R02061, EC 2.5.1.29). Catalysed by geranylgeranyl diphosphate synthase, type I: C2R22_01115.

[Propanoyl-CoA metabolism, propanoyl-CoA => succinyl-CoA (module M00741, complete in this genome)]
1. Propanoyl-CoA <=> (S)-Methylmalonyl-CoA. ATP + Propanoyl-CoA + HCO3- <=> ADP + Orthophosphate + (S)-Methylmalonyl-CoA (R01859, EC 6.4.1.3). Catalysed by acetyl-CoA/propionyl-CoA/long-chain acyl-CoA carboxylase, biotin carboxylase, biotin carboxyl carrier protein: C2R22_09935, C2R22_11795; acetyl-CoA/propionyl-CoA carboxylase carboxyl transferase subunit: C2R22_11720; acetyl-CoA/propionyl-CoA carboxylase, PccX subunit: C2R22_11725.
2. (S)-Methylmalonyl-CoA <=> (R)-Methylmalonyl-CoA. (R)-Methylmalonyl-CoA <=> (S)-Methylmalonyl-CoA (R02765, EC 5.1.99.1). Catalysed by methylmalonyl-CoA/ethylmalonyl-CoA epimerase: mce (C2R22_08700).
3. (R)-Methylmalonyl-CoA <=> Succinyl-CoA (R00833, EC 5.4.99.2). Catalysed by methylmalonyl-CoA mutase, N-terminal domain: C2R22_05485, C2R22_08695; methylmalonyl-CoA mutase, C-terminal domain: C2R22_05190.

[Pyruvate oxidation, pyruvate => acetyl-CoA (module M00307, complete in this genome)]
1. Pyruvate + Thiamin diphosphate => 2-(alpha-Hydroxyethyl)thiamine diphosphate. Pyruvate + Thiamin diphosphate <=> 2-(alpha-Hydroxyethyl)thiamine diphosphate + CO2 (R00014, EC 1.2.4.1, 2.2.1.6). Catalysed by pyruvate dehydrogenase E1 component subunit alpha: pdhA (C2R22_05280), C2R22_14355, pdhA (C2R22_18475), pdhA (C2R22_20400); pyruvate dehydrogenase E1 component subunit beta: C2R22_14350, C2R22_18470, C2R22_20405; acetolactate synthase I/II/III large subunit: ilvB, C2R22_11175, C2R22_21795, C2R22_24280; acetolactate synthase I/III small subunit: C2R22_09180.
2. 2-(alpha-Hydroxyethyl)thiamine diphosphate + Enzyme N6-(lipoyl)lysine <=> [Dihydrolipoyllysine-residue acetyltransferase] S-acetyldihydrolipoyllysine + Thiamin diphosphate (R03270, EC 1.2.4.1). Catalysed by pyruvate dehydrogenase E1 component subunit alpha: pdhA, C2R22_14355; pyruvate dehydrogenase E1 component subunit beta: C2R22_14350, C2R22_18470, C2R22_20405.
3. [Dihydrolipoyllysine-residue acetyltransferase] S-acetyldihydrolipoyllysine => Acetyl-CoA + Enzyme N6-(dihydrolipoyl)lysine. Acetyl-CoA + Enzyme N6-(dihydrolipoyl)lysine <=> CoA + [Dihydrolipoyllysine-residue acetyltransferase] S-acetyldihydrolipoyllysine (R02569, EC 2.3.1.12). Catalysed by pyruvate dehydrogenase E2 component (dihydrolipoyllysine-residue acetyltransferase): C2R22_20410.
  Alternative to steps 1-3: Pyruvate <=> Acetyl-CoA. Pyruvate + CoA + NAD+ <=> Acetyl-CoA + CO2 + NADH + H+ (R00209, EC 1.2.1.104). Catalysed by pyruvate dehydrogenase E1 component subunit alpha: pdhA, C2R22_14355; pyruvate dehydrogenase E1 component subunit beta: C2R22_14350, C2R22_18470, C2R22_20405; dihydrolipoyl dehydrogenase: lpdA (C2R22_20330); pyruvate dehydrogenase E2 component (dihydrolipoyllysine-residue acetyltransferase): C2R22_20410. Alternatively: 2 Reduced ferredoxin + Acetyl-CoA + CO2 + 2 H+ <=> 2 Oxidized ferredoxin + Pyruvate + CoA (R01196, EC 1.2.7.1, 1.2.7.11). Catalysed by pyruvate ferredoxin oxidoreductase alpha subunit: C2R22_08315; pyruvate ferredoxin oxidoreductase beta subunit: C2R22_08310; 2-oxoglutarate/2-oxoacid ferredoxin oxidoreductase subunit alpha: C2R22_05470.
4. Enzyme N6-(dihydrolipoyl)lysine <=> Enzyme N6-(lipoyl)lysine. Enzyme N6-(dihydrolipoyl)lysine + NAD+ <=> Enzyme N6-(lipoyl)lysine + NADH + H+ (R07618, EC 1.8.1.4). Catalysed by dihydrolipoyl dehydrogenase: lpdA.

[Assimilatory nitrate reduction, nitrate => ammonia (module M00531, complete in this genome)]
1. Nitrate <=> Nitrite. Nitrite + Acceptor + H2O <=> Nitrate + Reduced acceptor (R00798, EC 1.7.99.-). Catalysed by assimilatory nitrate reductase catalytic subunit: C2R22_02720.
2. Nitrite <=> Ammonia. Ammonia + 2 H2O + 6 Oxidized ferredoxin <=> Nitrite + 6 Reduced ferredoxin + 6 H+ (R00790, EC 1.7.7.1). Catalysed by ferredoxin-nitrite reductase: C2R22_02730, C2R22_18130.

[beta-Oxidation (module M00087, partly present)]
1. Palmitoyl-CoA <=> trans-Hexadec-2-enoyl-CoA. Palmitoyl-CoA + FAD <=> trans-Hexadec-2-enoyl-CoA + FADH2 (R01279, EC 1.3.8.7). Catalysed by acyl-CoA dehydrogenase: C2R22_10090.
2. trans-Hexadec-2-enoyl-CoA <=> (S)-3-Hydroxyhexadecanoyl-CoA. Reaction R04738. No gene is listed for this step.
3. (S)-3-Hydroxyhexadecanoyl-CoA <=> 3-Oxopalmitoyl-CoA. Reaction R04737. No gene is listed for this step.
4. 3-Oxopalmitoyl-CoA <=> Tetradecanoyl-CoA + Acetyl-CoA. Tetradecanoyl-CoA + Acetyl-CoA <=> CoA + 3-Oxopalmitoyl-CoA (R03991, EC 2.3.1.16). Catalysed by acetyl-CoA acyltransferase: C2R22_17415.
5. Tetradecanoyl-CoA <=> trans-Tetradec-2-enoyl-CoA. Tetradecanoyl-CoA + FAD <=> trans-Tetradec-2-enoyl-CoA + FADH2 (R03990, EC 1.3.8.7). Catalysed by acyl-CoA dehydrogenase: C2R22_10090.
6. trans-Tetradec-2-enoyl-CoA <=> (S)-3-Hydroxytetradecanoyl-CoA. Reaction R04740. No gene is listed for this step.
7. (S)-3-Hydroxytetradecanoyl-CoA <=> 3-Oxotetradecanoyl-CoA. Reaction R04739. No gene is listed for this step.
8. 3-Oxotetradecanoyl-CoA <=> Lauroyl-CoA + Acetyl-CoA. Lauroyl-CoA + Acetyl-CoA <=> CoA + 3-Oxotetradecanoyl-CoA (R03858, EC 2.3.1.16). Catalysed by acetyl-CoA acyltransferase: C2R22_17415.
9. Lauroyl-CoA <=> 2-trans-Dodecenoyl-CoA. Lauroyl-CoA + FAD <=> 2-trans-Dodecenoyl-CoA + FADH2 (R03857, EC 1.3.8.7). Catalysed by acyl-CoA dehydrogenase: C2R22_10090.
10. 2-trans-Dodecenoyl-CoA <=> (S)-3-Hydroxydodecanoyl-CoA. Reaction R04170. No gene is listed for this step.
11. (S)-3-Hydroxydodecanoyl-CoA <=> 3-Oxododecanoyl-CoA. Reaction R04741. No gene is listed for this step.
12. 3-Oxododecanoyl-CoA <=> Decanoyl-CoA + Acetyl-CoA. Decanoyl-CoA + Acetyl-CoA <=> CoA + 3-Oxododecanoyl-CoA (R04742, EC 2.3.1.16). Catalysed by acetyl-CoA acyltransferase: C2R22_17415.
13. Decanoyl-CoA <=> trans-Dec-2-enoyl-CoA. Decanoyl-CoA + FAD <=> trans-Dec-2-enoyl-CoA + FADH2 (R04754, EC 1.3.8.7). Catalysed by acyl-CoA dehydrogenase: C2R22_10090.
14. trans-Dec-2-enoyl-CoA <=> (S)-Hydroxydecanoyl-CoA. Reaction R04744. No gene is listed for this step.
15. (S)-Hydroxydecanoyl-CoA <=> 3-Oxodecanoyl-CoA. Reaction R04743. No gene is listed for this step.
16. 3-Oxodecanoyl-CoA <=> Octanoyl-CoA + Acetyl-CoA. Octanoyl-CoA + Acetyl-CoA <=> CoA + 3-Oxodecanoyl-CoA (R03778, EC 2.3.1.16). Catalysed by acetyl-CoA acyltransferase: C2R22_17415.
17. Octanoyl-CoA <=> trans-Oct-2-enoyl-CoA. Octanoyl-CoA + FAD <=> trans-Oct-2-enoyl-CoA + FADH2 (R03777, EC 1.3.8.7). Catalysed by acyl-CoA dehydrogenase: C2R22_10090.
18. trans-Oct-2-enoyl-CoA <=> (S)-3-Hydroxyoctanoyl-CoA. Reaction R04746. No gene is listed for this step.
19. (S)-3-Hydroxyoctanoyl-CoA <=> 3-Oxooctanoyl-CoA. Reaction R04745. No gene is listed for this step.
